AGORA 1.03 Campylobacter jejuni jejuni 81-176: Valine, leucine, and isoleucine metabolism
Organism: Campylobacter jejuni jejuni 81-176
21 reactions and 10 genes.

1. dihydroxy-acid dehydratase (2,3-dihydroxy-3-methylbutanoate) (DHAD1), EC 4.2.1.9
   (R)-2,3-Dihydroxy-3-methylbutanoate -> 3-methyl-2-oxobutanoate + H2O  (cytosol)
   Genes: 6666666.58933.peg.64

2. 3-methyl-2-oxobutanoate synthase (3MOBS)
   3-Carboxy-3-hydroxy-4-methylpentanoate + CoA + H+ <-> 3-methyl-2-oxobutanoate + Acetyl-CoA + H2O  (cytosol)
   Genes: 6666666.58933.peg.1697

3. 2-oxoisovalerate dehydrogenase (acylating; 3-methyl-2-oxobutanoate) (OIVD2), EC 1.2.1.25
   3-methyl-2-oxobutanoate + CoA + NAD+ -> CO2 + isobutyryl-CoA(4-) + NADH  (cytosol)

4. Valine Transaminase (VALTA), EC 2.6.1.42, 2.6.1.6
   2-Oxoglutarate + L-valine <-> 3-methyl-2-oxobutanoate + L-glutamate(1-)  (cytosol)
   Genes: 6666666.58933.peg.317

5. Isoleucine Transaminase (ILETA), EC 2.6.1.42
   2-Oxoglutarate + L-isoleucine <-> 3-methyl-2-oxopentanoate + L-glutamate(1-)  (cytosol)
   Genes: 6666666.58933.peg.317

6. 2-oxoisovalerate dehydrogenase (acylating; 3-methyl-2-oxopentanoate) (OIVD3), EC 1.2.1, 1.2.1.25
   3-methyl-2-oxopentanoate + CoA + NAD+ -> 2-methylbutanoyl-CoA(4-) + CO2 + NADH  (cytosol)

7. Leucine Transaminase (LEUTA), EC 2.6.1.42, 2.6.1.6, 2.6.1.67
   2-Oxoglutarate + L-leucine <-> 4-methyl-2-oxopentanoate + L-glutamate(1-)  (cytosol)
   Genes: 354242.17.peg.287

8. 2-oxoisovalerate dehydrogenase (acylating; 4-methyl-2-oxopentaoate) (OIVD1r), EC 1.2.1, 1.2.1.25
   4-methyl-2-oxopentanoate + CoA + NAD+ <-> CO2 + Isovaleryl-CoA + NADH  (cytosol)

9. 3-isopropylmalate dehydrogenase (EC 1.1.1.85) (IPMDr)
   3-Carboxy-2-hydroxy-4-methylpentanoate + NAD+ <-> 3-Carboxy-4-methyl-2-oxopentanoate + H+ + NADH  (cytosol)
   Genes: 6666666.58933.peg.1696

10. 3-isopropylmalate dehydratase (IPPMIa), EC 4.2.1.33
   3-Carboxy-2-hydroxy-4-methylpentanoate <-> 2-Isopropylmaleate + H2O  (cytosol)
   Genes: 6666666.58933.peg.1694 and 6666666.58933.peg.1695

11. 2-isopropylmalate hydratase (IPPMIb), EC 4.2.1.33
   2-Isopropylmaleate + H2O <-> 3-Carboxy-3-hydroxy-4-methylpentanoate  (cytosol)
   Genes: 6666666.58933.peg.1695 and 6666666.58933.peg.1694

12. ketol-acid reductoisomerase (2,3-dihydroxy-3-methylbutanoate) (KARA1), EC 1.1.1.383, 1.1.1.86
   (R)-2,3-Dihydroxy-3-methylbutanoate + NADP+ <-> (S)-2-Acetolactate + H+ + NADPH  (cytosol)
   Genes: 6666666.58933.peg.666

13. 2-Acetolactate pyruvate-lyase (carboxylating) (ACLS_b), EC 2.2.1.6
   (S)-2-Acetolactate + Thiamine diphosphate <-> Hydroxy ethyl Thiamin diphosphate + pyruvate  (cytosol)
   Genes: 6666666.58933.peg.608 and 6666666.58933.peg.609

14. (S)-2-Aceto-2-hydroxybutanoate pyruvate-lyase (carboxylating) (ACHBPL)
   2-Oxobutanoate + Hydroxy ethyl Thiamin diphosphate <-> (S)-2-Aceto-2-hydroxybutanoate + Thiamine diphosphate  (cytosol)
   Genes: 6666666.58933.peg.608 and 6666666.58933.peg.609

15. (S)-2-Aceto-2-hydroxybutanoate isomerase (2AHBUTI)
   (S)-2-Aceto-2-hydroxybutanoate <-> (R)-3-Hydroxy-3-methyl-2-oxopentanoate  (cytosol)
   Genes: 6666666.58933.peg.666

16. (R)-2,3-Dihydroxy-3-methylpentanoate:NADP+ oxidoreductase (23DHMPO)
   (R)-2,3-Dihydroxy-3-methylpentanoate + NADP+ <-> (R)-3-Hydroxy-3-methyl-2-oxopentanoate + H+ + NADPH  (cytosol)
   Genes: 6666666.58933.peg.666

17. ketol-acid reductoisomerase (2-Acetolactate) (KARA2), EC 1.1.1.86
   (S)-2-Aceto-2-hydroxybutanoate + H+ + NADPH <-> (R)-2,3-Dihydroxy-3-methylpentanoate + NADP+  (cytosol)
   Genes: 6666666.58933.peg.666

18. Dihydroxy-acid dehydratase (2,3-dihydroxy-3-methylpentanoate) (DHAD2), EC 4.2.1.9
   (R)-2,3-Dihydroxy-3-methylpentanoate -> 3-methyl-2-oxopentanoate + H2O  (cytosol)
   Genes: 6666666.58933.peg.64

19. pyruvatethiamin diphosphate acetaldehydetransferase (ACLS_a)
   H+ + pyruvate + Thiamine diphosphate -> CO2 + Hydroxy ethyl Thiamin diphosphate  (cytosol)
   Genes: 6666666.58933.peg.608 and 6666666.58933.peg.609

20. (S)-2-Acetolactate isomerase (ALACI)
   (S)-2-Acetolactate <-> 2-Oxo-3-hydroxyisovalerate  (cytosol)
   Genes: 6666666.58933.peg.666

21. ketol-acid reductoisomerase (2,3-dihydroxy-3-methylbutanoate) (KARA3)
   (R)-2,3-Dihydroxy-3-methylbutanoate + NADP+ <-> 2-Oxo-3-hydroxyisovalerate + H+ + NADPH  (cytosol)
   Genes: 6666666.58933.peg.666